# Microbial metabolism in diverse environments - Halomonas campaniensis (part 2 of 2)
KEGG pathway hcs01120
Organism: Halomonas campaniensis (Prokaryotes > Bacteria > other Gammaproteobacteria > Halomonas)
Genes are placed on KEGG's reference pathway by orthology. The organism may not use every step.

Further reactions:
Pyruvate <=> Acetyl-CoA. Pyruvate + CoA + NAD+ <=> Acetyl-CoA + CO2 + NADH + H+ (R00209, EC 1.2.1.104). Catalysed by pyruvate dehydrogenase E1 component: aceE (FF32_12770); dihydrolipoyl dehydrogenase: FF32_04905, FF32_11195; pyruvate dehydrogenase E2 component (dihydrolipoyllysine-residue acetyltransferase): FF32_02285, FF32_12765.
Succinate semialdehyde <=> Succinate. Succinate semialdehyde + NAD+ + H2O <=> Succinate + NADH + H+ (R00713, EC 1.2.1.16). Catalysed by succinate-semialdehyde dehydrogenase / glutarate-semialdehyde dehydrogenase: FF32_01110, gabD.
Succinate semialdehyde <=> Succinate. Succinate semialdehyde + NADP+ + H2O <=> Succinate + NADPH + H+ (R00714, EC 1.2.1.16, 1.2.1.79). Catalysed by succinate-semialdehyde dehydrogenase / glutarate-semialdehyde dehydrogenase: FF32_01110, gabD.
(S)-3-Hydroxybutanoyl-CoA <=> Acetoacetyl-CoA. (S)-3-Hydroxybutanoyl-CoA + NADP+ <=> Acetoacetyl-CoA + NADPH + H+ (R01976, EC 1.1.1.157). Catalysed by 3-hydroxybutyryl-CoA dehydrogenase: FF32_04560, FF32_10885.
4-Methylcatechol <=> 3-Methyl-cis,cis-hexadienedioate. 4-Methylcatechol + Oxygen <=> 3-Methyl-cis,cis-hexadienedioate (R05299, EC 1.13.11.1). Catalysed by catechol 1,2-dioxygenase: FF32_05680.
3-Methyl-cis,cis-hexadienedioate <=> 3-Methylmuconolactone (R09229, EC 5.5.1.1). Catalysed by muconate cycloisomerase: FF32_05690.
L-Glutamate <=> L-Glutamine. 2 L-Glutamate + NADP+ <=> L-Glutamine + 2-Oxoglutarate + NADPH + H+ (R00114, EC 1.4.1.13). Catalysed by glutamate synthase (NADPH) large chain: gltB; glutamate synthase (NADPH) small chain: FF32_09665.
L-Glutamate <=> 2-Oxoglutarate. L-Glutamate + NAD+ + H2O <=> 2-Oxoglutarate + Ammonia + NADH + H+ (R00243, EC 1.4.1.2). Catalysed by glutamate dehydrogenase: FF32_11480.
2-Oxoglutarate <=> Succinyl-CoA. 2-Oxoglutarate + CoA + NAD+ <=> Succinyl-CoA + CO2 + NADH + H+ (R08549, EC 1.2.1.105). Catalysed by 2-oxoglutarate dehydrogenase E1 component: FF32_11185; dihydrolipoyl dehydrogenase: FF32_04905, FF32_11195; 2-oxoglutarate dehydrogenase E2 component (dihydrolipoamide succinyltransferase): FF32_11190.
L-Glutamate <=> 4-Aminobutanoate. L-Glutamate <=> 4-Aminobutanoate + CO2 (R00261, EC 4.1.1.15). Catalysed by glutamate decarboxylase: FF32_02590.
4-Aminobutanoate <=> Succinate semialdehyde. 4-Aminobutanoate + 2-Oxoglutarate <=> Succinate semialdehyde + L-Glutamate (R01648, EC 2.6.1.19). Catalysed by 4-aminobutyrate aminotransferase / (S)-3-amino-2-methylpropionate transaminase / 5-aminovalerate transaminase: FF32_03725, FF32_09580.
L-Glutamate <=> L-Glutamyl-tRNA(Glu). tRNA(Glu) + L-Glutamate + ATP <=> L-Glutamyl-tRNA(Glu) + Diphosphate + AMP (R05578, EC 6.1.1.17). Catalysed by glutamyl-tRNA synthetase: FF32_11140.
L-Glutamyl-tRNA(Glu) <=> (S)-4-Amino-5-oxopentanoate. L-Glutamyl-tRNA(Glu) + NADPH + H+ <=> (S)-4-Amino-5-oxopentanoate + tRNA(Glu) + NADP+ (R04109, EC 1.2.1.70). Catalysed by glutamyl-tRNA reductase: FF32_11835.
(S)-4-Amino-5-oxopentanoate <=> 5-Aminolevulinate. 5-Aminolevulinate <=> (S)-4-Amino-5-oxopentanoate (R02272, EC 5.4.3.8). Catalysed by glutamate-1-semialdehyde 2,1-aminomutase: FF32_06185.
5-Aminolevulinate <=> Porphobilinogen. 2 5-Aminolevulinate <=> Porphobilinogen + 2 H2O (R00036, EC 4.2.1.24). Catalysed by porphobilinogen synthase: FF32_02570.
Porphobilinogen <=> Hydroxymethylbilane. 4 Porphobilinogen + H2O <=> Hydroxymethylbilane + 4 Ammonia (R00084, EC 2.5.1.61). Catalysed by hydroxymethylbilane synthase: FF32_05625.
Hydroxymethylbilane <=> Uroporphyrinogen III. Hydroxymethylbilane <=> Uroporphyrinogen III + H2O (R03165, EC 4.2.1.75). Catalysed by uroporphyrinogen-III synthase: FF32_05630.
Uroporphyrinogen III <=> Precorrin 2. 2 S-Adenosyl-L-methionine + Uroporphyrinogen III <=> 2 S-Adenosyl-L-homocysteine + Precorrin 2 (R03194, EC 2.1.1.107). Catalysed by uroporphyrin-III C-methyltransferase / precorrin-2 dehydrogenase / sirohydrochlorin ferrochelatase: FF32_10355; uroporphyrin-III C-methyltransferase: FF32_05635.
Precorrin 2 <=> Sirohydrochlorin. Precorrin 2 + NAD+ <=> Sirohydrochlorin + NADH + H+ (R03947, EC 1.3.1.76). Catalysed by uroporphyrin-III C-methyltransferase / precorrin-2 dehydrogenase / sirohydrochlorin ferrochelatase: FF32_10355.
Isocitrate <=> Glyoxylate. Isocitrate <=> Succinate + Glyoxylate (R00479, EC 4.1.3.1). Catalysed by isocitrate/methylisocitrate lyase: FF32_11380.
Isocitrate <=> 2-Oxoglutarate. Isocitrate + NAD+ <=> 2-Oxoglutarate + CO2 + NADH + H+ (R00709, EC 1.1.1.41). Catalysed by isocitrate dehydrogenase (NAD+): FF32_01710.
3-Phospho-D-glycerate <=> 3-Phosphonooxypyruvate. 3-Phospho-D-glycerate + NAD+ <=> 3-Phosphonooxypyruvate + NADH + H+ (R01513, EC 1.1.1.95). Catalysed by D-3-phosphoglycerate dehydrogenase / 2-oxoglutarate reductase: FF32_05225.
Glycerone phosphate <=> Methylglyoxal. Glycerone phosphate <=> Methylglyoxal + Orthophosphate (R01016, EC 4.2.3.3). Catalysed by methylglyoxal synthase: FF32_12835.
D-Fructose 6-phosphate <=> D-Fructose 1,6-bisphosphate. Diphosphate + D-Fructose 6-phosphate <=> Orthophosphate + D-Fructose 1,6-bisphosphate (R00764, EC 2.7.1.90). Catalysed by ATP-dependent phosphofructokinase / diphosphate-dependent phosphofructokinase: FF32_16135.
D-Ribose 5-phosphate <=> 5-Phospho-alpha-D-ribose 1-diphosphate. ATP + D-Ribose 5-phosphate <=> AMP + 5-Phospho-alpha-D-ribose 1-diphosphate (R01049, EC 2.7.6.1). Catalysed by ribose-phosphate pyrophosphokinase: FF32_11810.
Glutaconyl-1-CoA <=> Crotonoyl-CoA. Glutaconyl-1-CoA <=> Crotonoyl-CoA + CO2 (R03028, EC 1.3.8.6, 7.2.4.5). Catalysed by carboxybiotin decarboxylase: FF32_09780.
L-Serine <=> O-Acetyl-L-serine. L-Serine + Acetyl-CoA <=> O-Acetyl-L-serine + CoA (R00586, EC 2.3.1.30). Catalysed by serine O-acetyltransferase: FF32_09355.
L-Serine <=> 5,10-Methylenetetrahydromethanopterin. L-Serine + 5,6,7,8-Tetrahydromethanopterin <=> 5,10-Methylenetetrahydromethanopterin + Glycine + H2O (R09099, EC 2.1.2.1). Catalysed by glycine hydroxymethyltransferase: glyA.
2-Phospho-D-glycerate <=> 3-Phospho-D-glycerate (R01518, EC 5.4.2.12). Catalysed by 2,3-bisphosphoglycerate-independent phosphoglycerate mutase: FF32_06410.
6-Phospho-D-gluconate <=> 6-Phospho-2-dehydro-D-gluconate. 6-Phospho-D-gluconate + NAD+ <=> 6-Phospho-2-dehydro-D-gluconate + NADH + H+ (R02032, EC 1.1.1.43). Catalysed by phosphogluconate 2-dehydrogenase: FF32_18040.
6-Phospho-D-gluconate <=> 6-Phospho-2-dehydro-D-gluconate. 6-Phospho-D-gluconate + NADP+ <=> 6-Phospho-2-dehydro-D-gluconate + NADPH + H+ (R02034, EC 1.1.1.43). Catalysed by phosphogluconate 2-dehydrogenase: FF32_18040.
alpha-D-Glucose 6-phosphate <=> beta-D-Fructose 6-phosphate (R02740, EC 5.3.1.9). Catalysed by glucose-6-phosphate isomerase: pgi, FF32_17930.
Homogentisate <=> 4-Maleylacetoacetate. Homogentisate + Oxygen <=> 4-Maleylacetoacetate (R02519, EC 1.13.11.5). Catalysed by homogentisate 1,2-dioxygenase: FF32_04645.
4-Maleylacetoacetate <=> 4-Fumarylacetoacetate (R03181, EC 5.2.1.2). Catalysed by maleylacetoacetate isomerase: FF32_04655.
Benzene-1,2,4-triol <=> 2-Maleylacetate. Benzene-1,2,4-triol + Oxygen <=> 2-Maleylacetate (R03891, EC 1.13.11.37). Catalysed by hydroxyquinol 1,2-dioxygenase: FF32_04235.
Benzene-1,2,4-triol <=> 3-Hydroxy-cis,cis-muconate. Benzene-1,2,4-triol + Oxygen <=> 3-Hydroxy-cis,cis-muconate (R04061, EC 1.13.11.37). Catalysed by hydroxyquinol 1,2-dioxygenase: FF32_04235.
4-Hydroxybenzoate <=> Phenol. 4-Hydroxybenzoate <=> Phenol + CO2 (R01238, EC 4.1.1.61). Catalysed by flavin prenyltransferase: FF32_13600.
Formate <=> CO2. Formate + NAD+ <=> H+ + CO2 + NADH (R00519, EC 1.17.1.9). Catalysed by formate dehydrogenase major subunit: FF32_03520, FF32_08275; formate dehydrogenase iron-sulfur subunit: FF32_03515; formate dehydrogenase subunit gamma: FF32_03510; formate dehydrogenase beta subunit: FF32_08270.
Methylamine <=> Formaldehyde. Methylamine + H2O + 2 Amicyanin <=> Formaldehyde + Ammonia + 2 Reduced amicyanin + 2 H+ (R00606, EC 1.4.9.1). Catalysed by quinohemoprotein amine dehydrogenase: FF32_04535.
Formaldehyde <=> Formate. Formaldehyde + NAD+ + H2O <=> Formate + NADH + H+ (R00604, EC 1.2.1.46). Catalysed by glutathione-independent formaldehyde dehydrogenase: FF32_08265.
S-(Hydroxymethyl)glutathione <=> S-Formylglutathione. S-(Hydroxymethyl)glutathione + NAD+ <=> S-Formylglutathione + NADH + H+ (R06983, EC 1.1.1.284). Catalysed by S-(hydroxymethyl)glutathione dehydrogenase / alcohol dehydrogenase: FF32_01470.
S-Formylglutathione <=> Formate. S-Formylglutathione + H2O <=> Formate + Glutathione (R00527, EC 3.1.2.12). Catalysed by S-formylglutathione hydrolase: FF32_01465.
D-Gluconic acid <=> 6-Phospho-D-gluconate. ATP + D-Gluconic acid <=> ADP + 6-Phospho-D-gluconate (R01737, EC 2.7.1.12). Catalysed by gluconokinase: FF32_10970.
2-Keto-D-gluconic acid <=> 6-Phospho-2-dehydro-D-gluconate. ATP + 2-Keto-D-gluconic acid <=> ADP + 6-Phospho-2-dehydro-D-gluconate (R02658, EC 2.7.1.13). Catalysed by dehydrogluconokinase: FF32_18035.
L-Aspartate 4-semialdehyde <=> (2S,4S)-4-Hydroxy-2,3,4,5-tetrahydrodipicolinate. L-Aspartate 4-semialdehyde + Pyruvate <=> (2S,4S)-4-Hydroxy-2,3,4,5-tetrahydrodipicolinate + H2O (R10147, EC 4.3.3.7). Catalysed by 4-hydroxy-tetrahydrodipicolinate synthase: FF32_00590, FF32_02400.
L-2,4-Diaminobutanoate <=> 1,3-Diaminopropane. L-2,4-Diaminobutanoate <=> 1,3-Diaminopropane + CO2 (R07650, EC 4.1.1.86). Catalysed by L-2,4-diaminobutyrate decarboxylase: FF32_04710.
Ectoine <=> 5-Hydroxyectoine. Ectoine + 2-Oxoglutarate + Oxygen <=> 5-Hydroxyectoine + Succinate + CO2 (R08050, EC 1.14.11.55). Catalysed by ectoine hydroxylase: FF32_02870.
5-Hydroxyectoine <=> (2S,3S)-2-Acetamido-3-hydroxy-4-aminobutyrate. 5-Hydroxyectoine + H2O <=> (2S,3S)-2-Acetamido-3-hydroxy-4-aminobutyrate (R13638, EC 3.5.4.44). Catalysed by ectoine hydrolase: FF32_01830.
(2S,3S)-2-Acetamido-3-hydroxy-4-aminobutyrate <=> 4-Amino-L-allothreonine. (2S,3S)-2-Acetamido-3-hydroxy-4-aminobutyrate + H2O <=> 4-Amino-L-allothreonine + Acetate (R13639, EC 3.5.1.125). Catalysed by N2-acetyl-L-2,4-diaminobutanoate deacetylase: FF32_01825.
3-Hydroxypimeloyl-CoA <=> 3-Oxopimeloyl-CoA. 3-Hydroxypimeloyl-CoA + NAD+ <=> 3-Oxopimeloyl-CoA + NADH + H+ (R05305, EC 1.1.1.35). Catalysed by 3-hydroxyacyl-CoA dehydrogenase / enoyl-CoA hydratase / 3-hydroxybutyryl-CoA epimerase / enoyl-CoA isomerase: fadB.
3-Oxopimeloyl-CoA <=> Glutaryl-CoA. 3-Oxopimeloyl-CoA + CoA <=> Glutaryl-CoA + Acetyl-CoA (R05586, EC 2.3.1.16). Catalysed by acetyl-CoA acyltransferase: FF32_07595, fadA.
Xanthine <=> Urate. Xanthine + NAD+ + H2O <=> Urate + NADH + H+ (R02103, EC 1.17.1.4). Catalysed by xanthine dehydrogenase small subunit: FF32_07895, FF32_14400; xanthine dehydrogenase large subunit: FF32_07890, FF32_14395.
5-Hydroxyisourate <=> 5-Hydroxy-2-oxo-4-ureido-2,5-dihydro-1H-imidazole-5-carboxylate. 5-Hydroxyisourate + H2O <=> 5-Hydroxy-2-oxo-4-ureido-2,5-dihydro-1H-imidazole-5-carboxylate (R06601, EC 3.5.2.17). Catalysed by 5-hydroxyisourate hydrolase: FF32_02075, FF32_04280, FF32_12725.
(S)-Allantoin <=> Allantoate. (S)-Allantoin + H2O <=> Allantoate (R02425, EC 3.5.2.5). Catalysed by allantoinase: FF32_02040.
Urea <=> HCO3- + Ammonia. Urea + 2 H2O <=> HCO3- + 2 Ammonia (R13420, EC 3.5.1.5). Catalysed by urease subunit alpha: ureC (FF32_05005); urease subunit beta: ureB (FF32_05010); urease subunit gamma: ureA (FF32_05015).
Ammonia <=> L-Glutamine. ATP + L-Glutamate + Ammonia <=> ADP + Orthophosphate + L-Glutamine (R00253, EC 6.3.1.2). Catalysed by glutamine synthetase: FF32_03775, glnA (FF32_07465).
(S)-Ureidoglycine <=> (S)-Ureidoglycolate. (S)-Ureidoglycine + H2O <=> (S)-Ureidoglycolate + Ammonia (R05554, EC 3.5.3.26). Catalysed by (S)-ureidoglycine aminohydrolase: FF32_02035.
(S)-Allantoin <=> (R)(-)-Allantoin (R03925, EC 5.1.99.3). Catalysed by allantoin racemase: FF32_02050.
Urate <=> 5-Hydroxyisourate. Urate + NADH + H+ + Oxygen <=> 5-Hydroxyisourate + NAD+ + H2O (R09514, EC 1.14.13.113). Catalysed by FAD-dependent urate hydroxylase: FF32_13905; FAD-dependent urate hydroxylase: FF32_01200.
Acrylic acid <=> Propenoyl-CoA. Acetyl-CoA + Acrylic acid <=> Acetate + Propenoyl-CoA (R05509, EC 2.8.3.12). Catalysed by glutaconate CoA-transferase, subunit A: FF32_04780; glutaconate CoA-transferase, subunit B: FF32_04775.
Acrylic acid <=> Acrylamide. Acrylic acid + Ammonia <=> Acrylamide + H2O (R05551, EC 3.5.1.4). Catalysed by amidase: amiE (FF32_13865), FF32_18075.
3'-Phosphoadenylyl sulfate <=> Adenylyl sulfate. 3'-Phosphoadenylyl sulfate + H2O <=> Adenylyl sulfate + Orthophosphate (R00508, EC 3.1.3.7). Catalysed by 3'(2'), 5'-bisphosphate nucleotidase: FF32_18365.
O-Succinyl-L-homoserine + Hydrogen sulfide <=> L-Homocysteine + Succinate (R01288, EC 2.5.1.-). Catalysed by O-succinylhomoserine sulfhydrylase: FF32_14020.
Hydrogen sulfide <=> Polysulfide. n Hydrogen sulfide + n Quinone <=> Polysulfide + n Hydroquinone (R10152, EC 1.8.5.4). Catalysed by sulfide:quinone oxidoreductase: FF32_04875.
3-Oxoadipate <=> 2-Maleylacetate. 3-Oxoadipate + NAD+ <=> 2-Maleylacetate + NADH + H+ (R02988, EC 1.3.1.32). Catalysed by maleylacetate reductase: FF32_04250.
3-Oxoadipate <=> 2-Maleylacetate. 3-Oxoadipate + NADP+ <=> 2-Maleylacetate + NADPH + H+ (R02989, EC 1.3.1.32). Catalysed by maleylacetate reductase: FF32_04250.
Thiosulfate <=> Sulfite. Thiosulfate + Cyanide ion <=> Sulfite + Thiocyanate (R01931, EC 2.8.1.1). Catalysed by thiosulfate/3-mercaptopyruvate sulfurtransferase: FF32_04835, FF32_14915, FF32_17840.
Thiosulfate <=> Tetrathionate. Tetrathionate + 2 e- <=> 2 Thiosulfate (R10150). Catalysed by tetrathionate reductase subunit A: FF32_00455; tetrathionate reductase subunit B: FF32_00445; tetrathionate reductase subunit C: FF32_00450.
Carbamoyl phosphate <=> Ammonia + CO2. ATP + Ammonia + HCO3- <=> ADP + Carbamoyl phosphate + H2O (R00150, EC 2.7.2.2). Catalysed by carbamate kinase: FF32_10690.
D-Glucose 1-phosphate <=> UDP-glucose. UTP + D-Glucose 1-phosphate <=> Diphosphate + UDP-glucose (R00289, EC 2.7.7.9). Catalysed by UTP--glucose-1-phosphate uridylyltransferase: FF32_18315.
UDP-glucose <=> UDP-glucuronate. UDP-glucose + H2O + 2 NAD+ <=> UDP-glucuronate + 2 NADH + 2 H+ (R00286, EC 1.1.1.22). Catalysed by UDPglucose 6-dehydrogenase: FF32_15260, FF32_16350, FF32_18345.
O-Phospho-L-serine <=> L-Serine. O-Phospho-L-serine + H2O <=> L-Serine + Orthophosphate (R00582, EC 3.1.3.3). Catalysed by phosphoserine phosphatase: FF32_17910.
(R)-Lactate <=> Pyruvate. (R)-Lactate + NAD+ <=> Pyruvate + NADH + H+ (R00704, EC 1.1.1.28). Catalysed by D-lactate dehydrogenase: FF32_05470.
Ethanol <=> Acetaldehyde. Ethanol + NADP+ <=> Acetaldehyde + NADPH + H+ (R00746, EC 1.1.1.2). Catalysed by alcohol dehydrogenase (NADP+): FF32_00750.
Ethanol <=> Acetaldehyde. Ethanol + NAD+ <=> Acetaldehyde + NADH + H+ (R00754, EC 1.1.1.1). Catalysed by S-(hydroxymethyl)glutathione dehydrogenase / alcohol dehydrogenase: FF32_01470; alcohol dehydrogenase, propanol-preferring: FF32_01925.
D-Fructose 1-phosphate <=> Glycerone phosphate. D-Fructose 1-phosphate <=> Glycerone phosphate + D-Glyceraldehyde (R02568, EC 4.1.2.13). Catalysed by fructose-bisphosphate aldolase, class II: FF32_06510.
beta-D-Glucose <=> beta-D-Glucose 6-phosphate. ATP + beta-D-Glucose <=> ADP + beta-D-Glucose 6-phosphate (R01600, EC 2.7.1.2). Catalysed by glucokinase: FF32_13000.
alpha-D-Glucose <=> alpha-D-Glucose 6-phosphate. ATP + alpha-D-Glucose <=> ADP + alpha-D-Glucose 6-phosphate (R01786, EC 2.7.1.2). Catalysed by glucokinase: FF32_13000.
D-Glucose 1-phosphate <=> alpha-D-Glucose 6-phosphate (R00959, EC 5.4.2.2). Catalysed by phosphoglucomutase: FF32_18320; phosphomannomutase / phosphoglucomutase: FF32_08710.
Butanal <=> Butanoyl-CoA. Butanal + CoA + NAD+ <=> Butanoyl-CoA + NADH + H+ (R01172, EC 1.2.1.10). Catalysed by acetaldehyde dehydrogenase: FF32_08355.
Butanoyl-CoA <=> Crotonoyl-CoA. Butanoyl-CoA + NAD+ <=> Crotonoyl-CoA + NADH + H+ (R01171, EC 1.3.1.44). Catalysed by enoyl-[acyl-carrier protein] reductase / trans-2-enoyl-CoA reductase (NAD+): FF32_00980.
myo-Inositol <=> 2,4,6/3,5-Pentahydroxycyclohexanone. myo-Inositol + NAD+ <=> 2,4,6/3,5-Pentahydroxycyclohexanone + NADH + H+ (R01183, EC 1.1.1.18). Catalysed by myo-inositol 2-dehydrogenase / D-chiro-inositol 1-dehydrogenase: FF32_03980.
2,4,6/3,5-Pentahydroxycyclohexanone <=> 3D-3,5/4-Trihydroxycyclohexane-1,2-dione. 2,4,6/3,5-Pentahydroxycyclohexanone <=> 3D-3,5/4-Trihydroxycyclohexane-1,2-dione + H2O (R02782, EC 4.2.1.44). Catalysed by inosose dehydratase: FF32_03940.
3D-3,5/4-Trihydroxycyclohexane-1,2-dione <=> 5-Deoxy-D-glucuronate. 3D-3,5/4-Trihydroxycyclohexane-1,2-dione + H2O <=> 5-Deoxy-D-glucuronate (R08603, EC 3.7.1.22). Catalysed by 3D-(3,5/4)-trihydroxycyclohexane-1,2-dione acylhydrolase (decyclizing): FF32_03945.
5-Deoxy-D-glucuronate <=> 2-Deoxy-5-keto-D-gluconic acid (R08503, EC 5.3.1.30). Catalysed by 5-deoxy-glucuronate isomerase: FF32_03985.
2-Deoxy-5-keto-D-gluconic acid <=> 2-Deoxy-5-keto-D-gluconic acid 6-phosphate. 2-Deoxy-5-keto-D-gluconic acid + ATP <=> 2-Deoxy-5-keto-D-gluconic acid 6-phosphate + ADP (R05661, EC 2.7.1.92). Catalysed by 5-dehydro-2-deoxygluconokinase: FF32_03950.
Benzoyl phosphate <=> Benzoate. Benzoyl phosphate + H2O <=> Benzoate + Orthophosphate (R01421, EC 3.6.1.7). Catalysed by acylphosphatase: FF32_15345.
Pyridoxamine <=> Pyridoxal. Pyridoxamine + H2O + Oxygen <=> Pyridoxal + Ammonia + Hydrogen peroxide (R01710, EC 1.4.3.5). Catalysed by pyridoxamine 5'-phosphate oxidase: FF32_15105.
Pyridoxine <=> Pyridoxal. Pyridoxine + Oxygen <=> Pyridoxal + Hydrogen peroxide (R01711, EC 1.4.3.5). Catalysed by pyridoxamine 5'-phosphate oxidase: FF32_15105.
L-Homoserine <=> O-Phospho-L-homoserine. ATP + L-Homoserine <=> ADP + O-Phospho-L-homoserine (R01771, EC 2.7.1.39). Catalysed by homoserine kinase type II: FF32_02855.
O-Phospho-L-homoserine <=> L-Threonine. O-Phospho-L-homoserine + H2O <=> L-Threonine + Orthophosphate (R01466, EC 4.2.3.1). Catalysed by threonine synthase: FF32_08540.
L-Threonine <=> Glycine. L-Threonine <=> Glycine + Acetaldehyde (R00751, EC 4.1.2.48). Catalysed by threonine aldolase: FF32_00310, FF32_10270.
L-Homoserine <=> L-Aspartate 4-semialdehyde. L-Homoserine + NAD+ <=> L-Aspartate 4-semialdehyde + NADH + H+ (R01773, EC 1.1.1.3). Catalysed by homoserine dehydrogenase: FF32_08535.
L-Homoserine <=> L-Aspartate 4-semialdehyde. L-Homoserine + NADP+ <=> L-Aspartate 4-semialdehyde + NADPH + H+ (R01775, EC 1.1.1.3). Catalysed by homoserine dehydrogenase: FF32_08535.
L-Homoserine <=> O-Succinyl-L-homoserine. Succinyl-CoA + L-Homoserine <=> CoA + O-Succinyl-L-homoserine (R01777, EC 2.3.1.46). Catalysed by homoserine O-acetyltransferase/O-succinyltransferase: metX (FF32_08085), FF32_09545.
N-Succinyl-LL-2,6-diaminoheptanedioate <=> LL-2,6-Diaminoheptanedioate. N-Succinyl-LL-2,6-diaminoheptanedioate + H2O <=> Succinate + LL-2,6-Diaminoheptanedioate (R02734, EC 3.5.1.18). Catalysed by succinyl-diaminopimelate desuccinylase: FF32_08780.
LL-2,6-Diaminoheptanedioate <=> meso-2,6-Diaminoheptanedioate (R02735, EC 5.1.1.7). Catalysed by diaminopimelate epimerase: FF32_05600.
meso-2,6-Diaminoheptanedioate <=> L-Lysine. meso-2,6-Diaminoheptanedioate <=> L-Lysine + CO2 (R00451, EC 4.1.1.20). Catalysed by diaminopimelate decarboxylase: FF32_05605.
D-Fructose <=> D-Fructose 1-phosphate. Protein N(pi)-phospho-L-histidine + D-Fructose <=> Protein histidine + D-Fructose 1-phosphate (R03232, EC 2.7.1.202). Catalysed by fructose PTS system EIIBC or EIIC component: FF32_12815.
2-Carboxy-2,5-dihydro-5-oxofuran-2-acetate <=> 2-Oxo-2,3-dihydrofuran-5-acetate. 2-Carboxy-2,5-dihydro-5-oxofuran-2-acetate <=> 2-Oxo-2,3-dihydrofuran-5-acetate + CO2 (R03470, EC 4.1.1.44). Catalysed by 4-carboxymuconolactone decarboxylase: FF32_10320.
3-Hydroxy-3-(4-methylpent-3-en-1-yl)glutaryl-CoA <=> 7-Methyl-3-oxo-6-octenoyl-CoA. 3-Hydroxy-3-(4-methylpent-3-en-1-yl)glutaryl-CoA <=> 7-Methyl-3-oxo-6-octenoyl-CoA + Acetate (R08090, EC 4.1.3.4). Catalysed by hydroxymethylglutaryl-CoA lyase: FF32_03345, FF32_16975.
7-Methyl-3-oxo-6-octenoyl-CoA <=> 5-Methylhex-4-enoyl-CoA + Acetyl-CoA. 7-Methyl-3-oxo-6-octenoyl-CoA + CoA <=> 5-Methylhex-4-enoyl-CoA + Acetyl-CoA (R08091, EC 2.3.1.16). Catalysed by acetyl-CoA acyltransferase: FF32_07595, fadA.
(2E)-5-Methylhexa-2,4-dienoyl-CoA <=> 3-Hydroxy-5-methylhex-4-enoyl-CoA. (2E)-5-Methylhexa-2,4-dienoyl-CoA + H2O <=> 3-Hydroxy-5-methylhex-4-enoyl-CoA (R08093, EC 4.2.1.17). Catalysed by enoyl-CoA hydratase: FF32_04550; 3-hydroxyacyl-CoA dehydrogenase / enoyl-CoA hydratase / 3-hydroxybutyryl-CoA epimerase / enoyl-CoA isomerase: fadB.
3-Hydroxy-5-methylhex-4-enoyl-CoA <=> 5-Methyl-3-oxo-4-hexenoyl-CoA. 3-Hydroxy-5-methylhex-4-enoyl-CoA + NAD+ <=> 5-Methyl-3-oxo-4-hexenoyl-CoA + NADH + H+ (R08094, EC 1.1.1.35). Catalysed by 3-hydroxyacyl-CoA dehydrogenase / enoyl-CoA hydratase / 3-hydroxybutyryl-CoA epimerase / enoyl-CoA isomerase: fadB.
5-Methyl-3-oxo-4-hexenoyl-CoA <=> 3-Methylcrotonyl-CoA. 5-Methyl-3-oxo-4-hexenoyl-CoA + CoA <=> 3-Methylcrotonyl-CoA + Acetyl-CoA (R08095, EC 2.3.1.16). Catalysed by acetyl-CoA acyltransferase: FF32_07595, fadA.
2-Chloromaleylacetate <=> 2-Maleylacetate. 2-Chloromaleylacetate + NADH <=> 2-Maleylacetate + NAD+ + Cl- (R05355, EC 1.3.1.32). Catalysed by maleylacetate reductase: FF32_04250.
2-Aminoethylphosphonate <=> Phosphonoacetaldehyde. 2-Aminoethylphosphonate + Pyruvate <=> Phosphonoacetaldehyde + L-Alanine (R04152, EC 2.6.1.37). Catalysed by 2-aminoethylphosphonate-pyruvate transaminase: FF32_04005.
O-Phospho-L-serine <=> 3-Phosphonooxypyruvate. O-Phospho-L-serine + 2-Oxoglutarate <=> 3-Phosphonooxypyruvate + L-Glutamate (R04173, EC 2.6.1.52). Catalysed by phosphoserine aminotransferase: FF32_16015.
2,3,4,5-Tetrahydrodipicolinate <=> (2S,4S)-4-Hydroxy-2,3,4,5-tetrahydrodipicolinate. 2,3,4,5-Tetrahydrodipicolinate + NAD+ + H2O <=> (2S,4S)-4-Hydroxy-2,3,4,5-tetrahydrodipicolinate + NADH + H+ (R04198, EC 1.17.1.8). Catalysed by 4-hydroxy-tetrahydrodipicolinate reductase: FF32_07880.
2,3,4,5-Tetrahydrodipicolinate <=> (2S,4S)-4-Hydroxy-2,3,4,5-tetrahydrodipicolinate. 2,3,4,5-Tetrahydrodipicolinate + NADP+ + H2O <=> (2S,4S)-4-Hydroxy-2,3,4,5-tetrahydrodipicolinate + NADPH + H+ (R04199, EC 1.17.1.8). Catalysed by 4-hydroxy-tetrahydrodipicolinate reductase: FF32_07880.
3-Chloro-cis,cis-muconate <=> Protoanemonin. 3-Chloro-cis,cis-muconate <=> Protoanemonin + Hydrochloric acid + CO2 (R05390, EC 5.5.1.1). Catalysed by muconate cycloisomerase: FF32_05690.
Protoanemonin <=> cis-Acetylacrylate. Protoanemonin + H2O <=> cis-Acetylacrylate (R05510, EC 3.1.1.45). Catalysed by carboxymethylenebutenolidase: FF32_05645.
2-Bromomaleylacetate <=> 2-Maleylacetate. 2-Bromomaleylacetate + NADH + H+ <=> 2-Maleylacetate + NAD+ + Bromide (R07781, EC 1.3.1.32). Catalysed by maleylacetate reductase: FF32_04250.
2,3,4,5-Tetrahydrodipicolinate <=> N-Succinyl-2-L-amino-6-oxoheptanedioate. Succinyl-CoA + 2,3,4,5-Tetrahydrodipicolinate + H2O <=> CoA + N-Succinyl-2-L-amino-6-oxoheptanedioate (R04365, EC 2.3.1.117). Catalysed by 2,3,4,5-tetrahydropyridine-2,6-dicarboxylate N-succinyltransferase: FF32_08785.
N-Succinyl-LL-2,6-diaminoheptanedioate <=> N-Succinyl-2-L-amino-6-oxoheptanedioate. N-Succinyl-LL-2,6-diaminoheptanedioate + 2-Oxoglutarate <=> N-Succinyl-2-L-amino-6-oxoheptanedioate + L-Glutamate (R04475, EC 2.6.1.17). Catalysed by acetylornithine/N-succinyldiaminopimelate aminotransferase: FF32_00965; N-succinyldiaminopimelate aminotransferase: FF32_08795.
cis-4-Carboxymethylenebut-2-en-4-olide <=> 2-Maleylacetate. cis-4-Carboxymethylenebut-2-en-4-olide + H2O <=> 2-Maleylacetate (R03893, EC 3.1.1.45). Catalysed by carboxymethylenebutenolidase: FF32_05645.
Ethanol <=> Acetaldehyde. Ethanol + 2 Ferricytochrome c <=> 2 Ferrocytochrome c + Acetaldehyde + 2 H+ (R05198, EC 1.1.2.8). Catalysed by alcohol dehydrogenase (cytochrome c): FF32_04125.
2-Chloroethanol <=> Chloroacetaldehyde. 2-Chloroethanol + 2 Ferricytochrome c <=> Chloroacetaldehyde + 2 Ferrocytochrome c + 2 H+ (R05285, EC 1.1.2.8). Catalysed by alcohol dehydrogenase (cytochrome c): FF32_04125.
Chloroacetic acid <=> Glycolate. Chloroacetic acid + H2O <=> Glycolate + Hydrochloric acid (R05287, EC 3.8.1.2). Catalysed by 2-haloacid dehalogenase: FF32_01780.
4-Methylmuconolactone <=> 3-Methyl-cis,cis-hexadienedioate (R05300, EC 5.5.1.1). Catalysed by muconate cycloisomerase: FF32_05690.
trans-3-Chloro-2-propene-1-ol <=> trans-3-Chloroallyl aldehyde. trans-3-Chloro-2-propene-1-ol + NAD+ <=> trans-3-Chloroallyl aldehyde + NADH + H+ (R05233, EC 1.1.1.1). Catalysed by S-(hydroxymethyl)glutathione dehydrogenase / alcohol dehydrogenase: FF32_01470; alcohol dehydrogenase, propanol-preferring: FF32_01925.
cis-3-Chloro-2-propene-1-ol <=> cis-3-Chloroallyl aldehyde. cis-3-Chloro-2-propene-1-ol + NAD+ <=> cis-3-Chloroallyl aldehyde + NADH + H+ (R05234, EC 1.1.1.1). Catalysed by S-(hydroxymethyl)glutathione dehydrogenase / alcohol dehydrogenase: FF32_01470; alcohol dehydrogenase, propanol-preferring: FF32_01925.
Phenylacetaldehyde <=> Phenylacetic acid. Phenylacetaldehyde + NAD+ + H2O <=> Phenylacetic acid + NADH + H+ (R02536, EC 1.2.1.39). Catalysed by phenylacetaldehyde dehydrogenase: FF32_04505.
Benzoylacetyl-CoA <=> Benzoyl-CoA. Benzoylacetyl-CoA + CoA <=> Benzoyl-CoA + Acetyl-CoA (R05506, EC 2.3.1.16). Catalysed by acetyl-CoA acyltransferase: FF32_07595, fadA.
3-(3-Hydroxyphenyl)propanoic acid <=> 3-(2,3-Dihydroxyphenyl)propanoate. 3-(3-Hydroxyphenyl)propanoic acid + Oxygen + NADH + H+ <=> 3-(2,3-Dihydroxyphenyl)propanoate + H2O + NAD+ (R06786, EC 1.14.13.127). Catalysed by 3-(3-hydroxy-phenyl)propionate hydroxylase: FF32_04635.
4-Chlorocatechol <=> 3-Chloro-cis,cis-muconate. 4-Chlorocatechol + Oxygen <=> 3-Chloro-cis,cis-muconate (R04258, EC 1.13.11.1). Catalysed by catechol 1,2-dioxygenase: FF32_05680.
cis-2-Chloro-4-carboxymethylenebut-2-en-1,4-olide <=> 2-Chloromaleylacetate. cis-2-Chloro-4-carboxymethylenebut-2-en-1,4-olide + H2O <=> 2-Chloromaleylacetate (R05511, EC 3.1.1.45). Catalysed by carboxymethylenebutenolidase: FF32_05645.
trans-4-Carboxymethylenebut-2-en-4-olide <=> 2-Maleylacetate. trans-4-Carboxymethylenebut-2-en-4-olide + H2O <=> 2-Maleylacetate (R06838, EC 3.1.1.45). Catalysed by carboxymethylenebutenolidase: FF32_05645.
2,5-Dichloro-carboxymethylenebut-2-en-4-olide <=> 2,5-Dichloro-4-oxohex-2-enedioate. 2,5-Dichloro-carboxymethylenebut-2-en-4-olide + H2O <=> 2,5-Dichloro-4-oxohex-2-enedioate (R06835, EC 3.1.1.45). Catalysed by carboxymethylenebutenolidase: FF32_05645.
2,5-Dichloro-4-oxohex-2-enedioate <=> 2-Chloro-3-oxoadipate. 2,5-Dichloro-4-oxohex-2-enedioate + 2 NADH + 2 H+ <=> 2-Chloro-3-oxoadipate + Hydrochloric acid + 2 NAD+ (R06848, EC 1.3.1.32). Catalysed by maleylacetate reductase: FF32_04250.
1-Hydroxymethylnaphthalene <=> 1-Naphthaldehyde. 1-Hydroxymethylnaphthalene + NAD+ <=> 1-Naphthaldehyde + NADH + H+ (R06917, EC 1.1.1.1). Catalysed by S-(hydroxymethyl)glutathione dehydrogenase / alcohol dehydrogenase: FF32_01470; alcohol dehydrogenase, propanol-preferring: FF32_01925.
(2-Naphthyl)methanol <=> 2-Naphthaldehyde. (2-Naphthyl)methanol + NAD+ <=> 2-Naphthaldehyde + NADH + H+ (R06927, EC 1.1.1.1). Catalysed by S-(hydroxymethyl)glutathione dehydrogenase / alcohol dehydrogenase: FF32_01470; alcohol dehydrogenase, propanol-preferring: FF32_01925.
2-Phenylacetamide <=> Phenylacetic acid. 2-Phenylacetamide + H2O <=> Phenylacetic acid + Ammonia (R02540, EC 3.5.1.4). Catalysed by amidase: amiE, FF32_18075.
3-Hydroxy-5-oxohexanoate <=> 3-Hydroxy-5-oxohexanoyl-CoA. 3-Hydroxy-5-oxohexanoate + Acetyl-CoA <=> 3-Hydroxy-5-oxohexanoyl-CoA + Acetate (R07832, EC 2.8.3.8). Catalysed by acetate CoA/acetoacetate CoA-transferase alpha subunit: FF32_07610.
Benzamide <=> Benzoate. Benzamide + H2O <=> Benzoate + Ammonia (R05590, EC 3.5.1.4). Catalysed by amidase: amiE, FF32_18075.
Trinitrotoluene <=> 4-Hydroxylamino-2,6-dinitrotoluene. Trinitrotoluene + 2 NADPH + 2 H+ <=> 4-Hydroxylamino-2,6-dinitrotoluene + 2 NADP+ + H2O (R08014, EC 1.-.-.-). Catalysed by N-ethylmaleimide reductase: FF32_03795.
Trinitrotoluene <=> 4-Hydroxylamino-2,6-dinitrotoluene. Trinitrotoluene + 2 NADH + 2 H+ <=> 4-Hydroxylamino-2,6-dinitrotoluene + 2 NAD+ + H2O (R08017, EC 1.-.-.-). Catalysed by N-ethylmaleimide reductase: FF32_03795.
Trinitrotoluene <=> 2-Hydroxylamino-4,6-dinitrotoluene. Trinitrotoluene + 2 NADH + 2 H+ <=> 2-Hydroxylamino-4,6-dinitrotoluene + 2 NAD+ + H2O (R08042, EC 1.-.-.-). Catalysed by N-ethylmaleimide reductase: FF32_03795.
3-Fluorocatechol <=> 2-Fluoro-cis,cis-muconate. 3-Fluorocatechol + Oxygen <=> 2-Fluoro-cis,cis-muconate (R08114, EC 1.13.11.1). Catalysed by catechol 1,2-dioxygenase: FF32_05680.
5-Fluoromuconolactone <=> 2-Maleylacetate. 5-Fluoromuconolactone + H2O <=> 2-Maleylacetate + Hydrofluoric acid (R08120, EC 3.1.1.45). Catalysed by carboxymethylenebutenolidase: FF32_05645.
4-Fluorocatechol <=> 3-Fluoro-cis,cis-muconate. 4-Fluorocatechol + Oxygen <=> 3-Fluoro-cis,cis-muconate (R08115, EC 1.13.11.1). Catalysed by catechol 1,2-dioxygenase: FF32_05680.
3-Fluoro-cis,cis-muconate <=> 4-Fluoromuconolactone (R08116, EC 5.5.1.1). Catalysed by muconate cycloisomerase: FF32_05690.
4-Fluoromuconolactone <=> 2-Maleylacetate. 4-Fluoromuconolactone + H2O <=> 2-Maleylacetate + Hydrofluoric acid (R08121, EC 3.1.1.45). Catalysed by carboxymethylenebutenolidase: FF32_05645.
Tetrachlorocatechol <=> Tetrachloro-cis,cis-muconate. Tetrachlorocatechol + Oxygen <=> Tetrachloro-cis,cis-muconate (R09134, EC 1.13.11.1). Catalysed by catechol 1,2-dioxygenase: FF32_05680.
2,3,5-Trichlorodienelactone <=> 2,3,5-Trichloromaleylacetate. 2,3,5-Trichlorodienelactone + H2O <=> 2,3,5-Trichloromaleylacetate (R09136, EC 3.1.1.45). Catalysed by carboxymethylenebutenolidase: FF32_05645.
2,3,5-Trichloromaleylacetate <=> 2,4-Dichloro-3-oxoadipate. 2,3,5-Trichloromaleylacetate + 2 NADH + 2 H+ <=> 2,4-Dichloro-3-oxoadipate + 2 NAD+ + Hydrochloric acid (R09137, EC 1.3.1.32). Catalysed by maleylacetate reductase: FF32_04250.
2,3,5-Trichloromaleylacetate <=> 2,4-Dichloro-3-oxoadipate. 2,3,5-Trichloromaleylacetate + 2 NADPH + 2 H+ <=> 2,4-Dichloro-3-oxoadipate + 2 NADP+ + Hydrochloric acid (R09138, EC 1.3.1.32). Catalysed by maleylacetate reductase: FF32_04250.
3-Chloro-2-methyldienelactone <=> 3-Chloro-2-methylmaleylacetate. 3-Chloro-2-methyldienelactone + H2O <=> 3-Chloro-2-methylmaleylacetate (R09220, EC 3.1.1.45). Catalysed by carboxymethylenebutenolidase: FF32_05645.
2-Chloro-5-methyl-cis-dienelactone <=> 2-Chloro-5-methylmaleylacetate. 2-Chloro-5-methyl-cis-dienelactone + H2O <=> 2-Chloro-5-methylmaleylacetate (R09222, EC 3.1.1.45). Catalysed by carboxymethylenebutenolidase: FF32_05645.
2-Chloro-5-methylmaleylacetate <=> 5-Methylmaleylacetate. 2-Chloro-5-methylmaleylacetate + NADH + H+ <=> 5-Methylmaleylacetate + NAD+ + Hydrochloric acid (R09223, EC 1.3.1.32). Catalysed by maleylacetate reductase: FF32_04250.
5-Methylmaleylacetate <=> 2-Methyl-3-oxoadipate. 5-Methylmaleylacetate + NADH + H+ <=> 2-Methyl-3-oxoadipate + NAD+ (R09224, EC 1.3.1.32). Catalysed by maleylacetate reductase: FF32_04250.
1D-chiro-Inositol <=> 1-Keto-D-chiro-inositol. 1D-chiro-Inositol + NAD+ <=> 1-Keto-D-chiro-inositol + NADH + H+ (R09951, EC 1.1.1.369). Catalysed by myo-inositol 2-dehydrogenase / D-chiro-inositol 1-dehydrogenase: FF32_03980.
3,24-Dioxocholest-4-en-26-oyl-CoA <=> 3-Oxochol-4-en-24-oyl-CoA. 3,24-Dioxocholest-4-en-26-oyl-CoA + CoA <=> 3-Oxochol-4-en-24-oyl-CoA + Propanoyl-CoA (R13467, EC 2.3.1.16). Catalysed by acetyl-CoA acyltransferase: FF32_07595, fadA.
3,22-Dioxochol-4-en-24-oyl-CoA <=> 3-Oxopregnene-20-carboxyl-CoA. 3,22-Dioxochol-4-en-24-oyl-CoA + CoA <=> 3-Oxopregnene-20-carboxyl-CoA + Acetyl-CoA (R13471, EC 2.3.1.16). Catalysed by acetyl-CoA acyltransferase: FF32_07595, fadA.
3-[(3aS,4S,5R,7aS)-5-Hydroxy-7a-methyl-1-oxooctahydro-1H-inden-4-yl]-3-oxopropanoyl-CoA <=> (3aS,4S,5R,7aS)-5-Hydroxy-7a-methyl-1-oxooctahydro-1H-indene-4-carboxyl-CoA + Acetyl-CoA. 3-[(3aS,4S,5R,7aS)-5-Hydroxy-7a-methyl-1-oxooctahydro-1H-inden-4-yl]-3-oxopropanoyl-CoA + CoA <=> (3aS,4S,5R,7aS)-5-Hydroxy-7a-methyl-1-oxooctahydro-1H-indene-4-carboxyl-CoA + Acetyl-CoA (R13479, EC 2.3.1.16). Catalysed by acetyl-CoA acyltransferase: FF32_07595, fadA.
9-Carboxy-6-methyl-3,7-dioxononanoyl-CoA <=> 7-Carboxy-4-methyl-5-oxoheptanoyl-CoA. 9-Carboxy-6-methyl-3,7-dioxononanoyl-CoA + CoA <=> 7-Carboxy-4-methyl-5-oxoheptanoyl-CoA + Acetyl-CoA (R13483, EC 2.3.1.16). Catalysed by acetyl-CoA acyltransferase: FF32_07595, fadA.

Modules complete in this genome:
Ectoine biosynthesis, aspartate => ectoine (M00033)
Pentose phosphate pathway, non-oxidative phase, fructose-6P => ribose-5P (M00007)
Entner-Doudoroff pathway, glucose-6P => glyceraldehyde-3P + pyruvate (M00008)
Dissimilatory nitrate reduction, nitrate => ammonia (M00530)
Anthranilate degradation, anthranilate => catechol (M00637)
Phosphate acetyltransferase-acetate kinase pathway, acetyl-CoA => acetate (M00579)
CAM (Crassulacean acid metabolism), dark (M00168)
Ectoine degradation, ectoine => aspartate (M00919)
Methylcitrate cycle (M00982)

Related pathways:
Glycolysis / Gluconeogenesis; Citrate cycle (TCA cycle); Pentose phosphate pathway; Pentose and glucuronate interconversions; Fructose and mannose metabolism; Ascorbate and aldarate metabolism; Purine metabolism; Glycine, serine and threonine metabolism; Lysine biosynthesis; Lysine degradation; Tyrosine metabolism; Phenylalanine metabolism; Chlorocyclohexane and chlorobenzene degradation; Benzoate degradation; Fluorobenzoate degradation; Phosphonate and phosphinate metabolism; Inositol phosphate metabolism; Pyruvate metabolism; Dioxin degradation; Xylene degradation; Toluene degradation; Chloroalkane and chloroalkene degradation; Naphthalene degradation; Aminobenzoate degradation; Glyoxylate and dicarboxylate metabolism; Nitrotoluene degradation; Styrene degradation; Methane metabolism; Carbon fixation by Calvin cycle; Other carbon fixation pathways; Vitamin B6 metabolism; Nicotinate and nicotinamide metabolism; Pinene, camphor and geraniol degradation; Nitrogen metabolism; Sulfur metabolism; Caprolactam degradation; Steroid degradation
